One subsystem of Model Exported from COBRA Toolbox (hongzhonglu/yeast_GEM_multi_omics_analysis), a genome-scale metabolic model of Saccharomyces cerevisiae S288C: 27 reactions and 3 genes.

1. 1D-myo-inositol 1-phosphate transport
   1D-myo-inositol 1-phosphate (s_0127) <-> 1D-myo-inositol 1-phosphate (s_0126)  (cytoplasm)

2. ADP transport
   ADP (s_0394) <-> ADP (s_0395)  (cytoplasm)

3. ATP transport
   ATP (s_0434) <-> ATP (s_0435)  (cytoplasm)

4. CO2 transport
   CO2 (s_0456) <-> CO2 (s_0457)  (cytoplasm)

5. coenzyme A transport
   CoA (s_0529) <-> CoA (s_0530)  (cytoplasm)

6. dolichol phosphate transport
   dolichyl phosphate (s_0645) <-> dolichyl phosphate (s_0646)  (cytoplasm)

7. ergosta-5,6,22,24,(28)-tetraen-3beta-ol transport
   ergosta-5,7,22,24(28)-tetraen-3beta-ol (s_0662) <-> ergosta-5,7,22,24(28)-tetraen-3beta-ol (s_0663)  (cytoplasm)

8. ergosterol transport
   ergosterol (s_0667) <-> ergosterol (s_0666)  (cytoplasm)

9. H+ diffusion
   H+ (s_0794) <-> H+ (s_0795)  (cytoplasm)

10. hexacosanoyl-CoA transport
   hexacosanoyl-CoA (s_0816) <-> hexacosanoyl-CoA (s_0817)  (cytoplasm)

11. mannan transport
   mannan (s_1107) <-> mannan (s_1108)  (cytoplasm)

12. NADP(+) transport
   NADP(+) (s_1207) <-> NADP(+) (s_1208)  (cytoplasm)

13. NADPH transport
   NADPH (s_1212) <-> NADPH (s_1213)  (cytoplasm)

14. O2 transport
   oxygen (s_1275) <-> oxygen (s_1276)  (cytoplasm)

15. palmitoyl-CoA transport
   palmitoyl-CoA (s_1302) <-> palmitoyl-CoA (s_1303)  (cytoplasm)

16. squalene transport
   squalene (s_1447) <-> squalene (s_1448)  (cytoplasm)

17. squalene-2,3-epoxide transport
   (S)-2,3-epoxysqualene (s_0038) <-> (S)-2,3-epoxysqualene (s_0037)  (cytoplasm)

18. tetracosanoyl-CoA transport
   tetracosanoyl-CoA (s_1479) <-> tetracosanoyl-CoA (s_1480)  (cytoplasm)

19. water diffusion
   H2O (s_0803) <-> H2O (s_0804)  (cytoplasm)
   Genes: AQY2 or AQY1

20. long-chain base transport
   long-chain base backbone (s_3726) -> long-chain base backbone (s_3727)  (cytoplasm)
   Note: pseudo-reaction part of the SLIMEr formalism (PR #112); units in mg/gDWh

21. long-chain base phosphate transport
   long-chain base phosphate backbone (s_3728) -> long-chain base phosphate backbone (s_3729)  (cytoplasm)
   Note: pseudo-reaction part of the SLIMEr formalism (PR #112); units in mg/gDWh

22. Manganese-transporting ATPase 1 (EC 3.6.3.-)
   ATP + H2O + Mn(2+) <-> ADP + H+ + phosphate + Mn(2+)  (cytoplasm)
   Genes: SPF1
   Note: added after new annotation (PR #142)

23. acetate transport
   acetate (s_0362) <-> acetate (s_0363)  (cytoplasm)

24. O-phosphoethanolamine transport
   H+ (s_0794) + O-phosphoethanolamine (s_1239) <-> H+ (s_0795) + O-phosphoethanolamine (s_1240)  (cytoplasm)

25. UMP transport
   UMP (s_1545) <-> UMP (s_3781)  (cytoplasm)

26. glutathione transport
   glutathione (s_0750) <-> glutathione (s_3831)  (cytoplasm)

27. UDP-D-glucose transport
   UDP-D-glucose (s_1543) <-> UDP-D-glucose (s_4015)  (cytoplasm)

Subsystem: Transport [c, er]